Fatty acid activation in an organism or community that the file does not name
Subsystem of SRR9275076.asm1 (Gibbons-Lab/2021_microbiome_course_data), a genome-scale metabolic model of an organism or community that the file does not name. It holds 7 reactions and 5 genes.
The model file names no subsystems; reactions are grouped by the subsystem or pathway that their identifiers have in BiGG, VMH, KEGG or MetaCyc, so a group may be only a fragment of its pathway.

reaction | equation | compartment | EC | gene rule | PMID
Fatty acid  CoA ligase  hexadecanoate | ATP + CoA + Hexadecanoate (n-C16:0) => AMP + Palmitoyl-CoA (n-C16:0CoA) + Diphosphate | cytosol | 6.2.1.3 | k141_22_124 or k141_22_129 or k141_22_72 or k141_32_89 | -
Fatty acid  CoA ligase  hexadecenoate | ATP + CoA + Hexadecenoate (n-C16:1) => AMP + Hexadecenoyl-CoA (n-C16:1CoA) + Diphosphate | cytosol | - | k141_22_124 or k141_22_129 or k141_22_72 or k141_32_89 | -
Fatty acid  CoA ligase  octadecanoate | ATP + CoA + Octadecanoate (n-C18:0) => AMP + Diphosphate + Stearoyl-CoA (n-C18:0CoA) | cytosol | 6.2.1.3 | k141_22_124 or k141_22_129 or k141_22_72 or k141_32_89 | -
Fatty acid  CoA ligase  octadecenoate | ATP + CoA + Octadecenoate (n-C18:1) => AMP + Octadecenoyl-CoA (n-C18:1CoA) + Diphosphate | cytosol | - | k141_22_124 or k141_22_129 or k141_22_72 or k141_32_89 or k141_37_437 | -
Fatty-acid--CoA ligase | ATP + CoA + Vaccenic acid => AMP + Diphosphate + Vaccenyl coenzyme A | cytosol | - | k141_22_124 or k141_22_72 or k141_32_89 | -
Linoleic acid:CoA ligase (AMP-forming) | ATP + CoA + Linoleic acid (all cis C18:2) n-6 => AMP + Linoleic coenzyme A + Diphosphate | cytosol | 6.2.1.3 | k141_22_124 or k141_22_129 or k141_22_72 or k141_32_89 | -
Fatty-acid--CoA ligase (octanoate) | ATP + CoA + Octanoate (n-C8:0) => AMP + Octanoyl-CoA (n-C8:0CoA) + Diphosphate | cytosol | 6.2.1.3 | k141_22_124 or k141_22_129 or k141_22_72 or k141_32_89 | -

Genes: k141_22_124, k141_22_129, k141_22_72, k141_32_89, k141_37_437